Folate metabolism in Escherichia coli 8 0566
Subsystem of AGORA2 Escherichia coli 8 0566, a genome-scale metabolic model of Escherichia coli 8 0566, version 2.01. It holds 29 reactions and 32 genes.

reaction | equation | compartment | EC | gene rule | PMID
ADCS: 4-amino-4-deoxychorismate synthase | chorismate + L-glutamine → 4-amino-4-deoxychorismate + L-glutamate | cytosol | 2.6.1.85 | 1005462.3.1834_22.peg or 1005462.3.3527_21.peg | -
ADCL: 4-aminobenzoate synthase | 4-amino-4-deoxychorismate → 4-Aminobenzoate + H+ + Pyruvate | cytosol | 4.1.3.38 | 1005462.3.1130.peg | -
DHPS: dihydropteroate synthase | 2-Amino-4-hydroxy-6-hydroxymethyl-7,8-dihydropteridine + 4-Aminobenzoate → Dihydropteroate + H2O | cytosol | 2.5.1.15 | (BE82_RS06010 or WP_000764731.1) or WP_000445231.1 | -
DHFS: dihydrofolate synthase | ATP + Dihydropteroate + L-glutamate → ADP + 7,8-Dihydrofolate + H+ + phosphate | cytosol | 6.3.2.12 | 1005462.3.2364_11_19.peg | -
DHFOR2: dihydrofolate reductase | 7,8-Dihydrofolate + NADP+ ⇌ Folate + NADPH | cytosol | 1.5.1.3 | BE82_RS13955 or (BE82_RS21085 or WP_000624375.1) | -
DHFR: Dihydrofolate Reductase | 7,8-Dihydrofolate + H+ + NADPH ⇌ NADP+ + 5,6,7,8-Tetrahydrofolate | cytosol | 1.5.1.3 | 1005462.3.89_12.peg | -
5MTHFGLUNFT: 5-Formyltetrahydrofolate:L-glutamate N-formiminotransferase | 5-formyltetrahydrofolate(2-) + L-glutamate ⇌ H+ + N-Formyl-L-glutamate + 5,6,7,8-Tetrahydrofolate | cytosol | - | WP_000004473.1 or BE82_RS05485 | -
FPGS_tm: TetrahydrofolateL-glutamate gamma-ligase (ADP-forming) | ATP + L-glutamate + 5,6,7,8-Tetrahydrofolate → ADP + H+ + phosphate + Tetrahydrofolyl-[Glu](2) | cytosol | 6.3.2.17 | 1005462.3.2364_11_19.peg | -
GLUFORT: Glutamate formiminotransferase (EC 2.1.2.5) @ Glutamate formyltransferase | 5-Formiminotetrahydrofolate + L-glutamate ⇌ N-Formimidoyl-L-glutamate + H+ + 5,6,7,8-Tetrahydrofolate | cytosol | 2.1.2.5 | BE82_RS05485 or WP_000004473.1 | -
GLYCL: Glycine Cleavage System | Glycine + NAD+ + 5,6,7,8-Tetrahydrofolate → CO2 + 5,10-Methylenetetrahydrofolate + NADH + Ammonium | cytosol | 2.1.2.10 | WP_001028612.1 or BE82_RS09460 | -
METFR: methylenetetrahydrofolate reductase NADPH2 | 5-Methyltetrahydrofolate + NADP+ ⇌ 2 H+ + 5,10-Methylenetetrahydrofolate + NADPH | cytosol | 1.5.1.20 | WP_000007523.1 or BE82_RS02225 | -
MTHFD: Methylenetetrahydrofolate Dehydrogenase (NADP) | 5,10-Methylenetetrahydrofolate + NADP+ ⇌ 5,10-Methenyltetrahydrofolate + NADPH | cytosol | 1.5.1.5 | BE82_RS18720 and BE82_RS18720 | -
FOMETR: aminomethyltransferase | 5-formyltetrahydrofolate(2-) + H+ ⇌ H2O + 5,10-Methenyltetrahydrofolate | cytosol | - | BE82_RS09460 or WP_001028612.1 | -
MTHFC: Methenyltetrahydrofolate Cyclohydrolase | H2O + 5,10-Methenyltetrahydrofolate ⇌ 10-Formyltetrahydrofolate + H+ | cytosol | 3.5.4.9 | BE82_RS18720 and BE82_RS18720 | -
FPGS7: Folylpolyglutamate Synthetase (10Fthf) | 10-Formyltetrahydrofolate + ATP + 4 L-glutamate → 10-formyltetrahydrofolate-[Glu](5) + ADP + 3 H2O + H+ + phosphate | cytosol | 6.3.2.17 | BE82_RS10505 and BE82_RS10505 | -
FTHFD: formyltetrahydrofolate deformylase | 10-Formyltetrahydrofolate + H2O → Formate + H+ + 5,6,7,8-Tetrahydrofolate | cytosol | 3.5.1.10 | WP_000555857.1 or BE82_RS15545 | -
THFHL: rxn03005 | N2-Formyl-N1-(5-phospho-D-ribosyl)glycinamide + 2 H+ + 5,6,7,8-Tetrahydrofolate ⇌ N1-(5-Phospho-D-ribosyl)glycinamide + H2O + 5,10-Methenyltetrahydrofolate | cytosol | - | BE82_RS09460 or WP_001028612.1 | -
FOLD3: dihydropteroate synthase | 2-Amino-4-hydroxy-6-hydroxymethyl-7,8-dihydropteridine diphosphate + 4-Aminobenzoate → Dihydropteroate + Diphosphate | cytosol | 2.5.1.15 | 1005462.3.3340.peg | -
AKP1: alkaline phosphatase (Dihydroneopterin) | 7,8-dihydroneopterin 3-triphosphate(4-) + 3 H2O → Dihydroneopterin + 2 H+ + 3 phosphate | cytosol | 3.1.3.1 | BE82_RS19555 or WP_000814403.1 | -
DHNPA: dihydroneopterin aldolase | Dihydroneopterin → 2-Amino-4-hydroxy-6-hydroxymethyl-7,8-dihydropteridine + glycolaldehyde | cytosol | 4.1.2.25 | 1005462.3.3216_7.peg | -
HPPK: 2-amino-4-hydroxy-6-hydroxymethyldihydropteridine diphosphokinase | 2-Amino-4-hydroxy-6-hydroxymethyl-7,8-dihydropteridine + ATP → 2-Amino-4-hydroxy-6-hydroxymethyl-7,8-dihydropteridine diphosphate + AMP + H+ | cytosol | 2.7.6.3 | 1005462.3.187.peg | -
DAPMDH: Meso-diaminopimelate D-dehydrogenase | meso-2,6-Diaminoheptanedioate + H2O + NADP+ ⇌ H+ + L-2-Amino-6-oxopimelate + NADPH + Ammonium | cytosol | 1.4.1.16 | 1005462.3.2978.peg | -
DNTPPA: Dihydroneopterin triphosphate pyrophosphatase | 7,8-dihydroneopterin 3-triphosphate(4-) + H2O → Dihydroneopterin monophosphate + H+ + Diphosphate | cytosol | 3.6.1.- | - | -
DNMPPA: Dihydroneopterin monophosphate dephosphorylase | Dihydroneopterin monophosphate + H2O → Dihydroneopterin + phosphate | cytosol | 3.6.1.- | - | -
FTHFCL: 5-Formethyltetrahydrofolate Cyclo-Ligase | 5-formyltetrahydrofolate(2-) + ATP → ADP + 5,10-Methenyltetrahydrofolate + phosphate | cytosol | 6.3.3.2 | WP_000192748.1 or BE82_RS07315 | -
r0120: GTP 7, 8-8, 9-Dihydrolase | GTP + H2O → Formamidopyrimidine nucleoside triphosphate | cytosol | 3.5.4.16 | BE82_RS11310 or (WP_001065718.1 or BE82_RS03555) | -
r0775: Formamidopyrimidine Nucleoside Triphosphate 7, 8-8, 9-Dihydrolase | Formamidopyrimidine nucleoside triphosphate + H2O → 2,5-Diaminopyrimidine nucleoside triphosphate + Formate + H+ | cytosol | 3.5.4.16 | BE82_RS11310 or (BE82_RS03555 or WP_001065718.1) | -
r0777: GTP 7, 8-8, 9-Dihydrolase | 2,5-Diaminopyrimidine nucleoside triphosphate → 2,5-Diamino-6-(5-triphosphoryl-3,4-trihydroxy-2-oxopentyl)- amino-4-oxopyrimidine | cytosol | 3.5.4.16 | BE82_RS11310 or (WP_001065718.1 or BE82_RS03555) | -
r0708: 2-Amino-4-Hydroxy-6- (Erythro-1, 2, 3-Trihydroxypropyl) Dihydropteridine Triphosphate 7, 8-8, 9-Dihydrolase | 7,8-dihydroneopterin 3-triphosphate(4-) + H2O → 2,5-Diamino-6-(5-triphosphoryl-3,4-trihydroxy-2-oxopentyl)- amino-4-oxopyrimidine | cytosol | 3.5.4.16 | BE82_RS11310 or (WP_001065718.1 or BE82_RS03555) | -

Genes: WP_000004473.1, BE82_RS05485, 1005462.3.1130.peg, 1005462.3.1834_22.peg, 1005462.3.3527_21.peg, BE82_RS19555, WP_000814403.1, 1005462.3.2978.peg, BE82_RS13955, BE82_RS21085, WP_000624375.1, 1005462.3.89_12.peg, 1005462.3.2364_11_19.peg, 1005462.3.3216_7.peg, BE82_RS06010, WP_000764731.1, WP_000445231.1, 1005462.3.3340.peg, BE82_RS09460, WP_001028612.1, BE82_RS10505, WP_000192748.1, BE82_RS07315, WP_000555857.1, BE82_RS15545, 1005462.3.187.peg, WP_000007523.1, BE82_RS02225, BE82_RS18720, BE82_RS11310, WP_001065718.1, BE82_RS03555